1496.2357.PATRIC.KEGGprot.bhi (csbl/cdifficile_diet_interactions): Chloroalkane and chloroalkene degradation
Organism: an organism or community that the file does not name
7 reactions and 9 genes.
The model file names no subsystems; reactions are grouped by the subsystem or pathway that their identifiers have in BiGG, VMH, KEGG or MetaCyc, so a group may be only a fragment of its pathway.
Gene identifiers with a prefix, such as toc:Toce_0214, appear to be sequence matches in KEGG and can belong to other species.

1. cis-3-Chloro-2-propene-1-ol:NAD+ oxidoreductase (rxn14089_c), EC 1.1.1.1
   cis-3-Chloro-2-propene-1-ol + NAD ⇌ cis-3-Chloroallyl aldehyde + NADH + H+  (cytosol)
   Genes: toc:Toce_0214 or cdf:CD630_03340 or pfu:PF0075 or pdc:CDIF630_03291 or pdc:CDIF630_03250

2. rxn06890 (rxn06890_c), EC 1.2.1.3
   H2O + cis-3-Chloroallyl aldehyde → cis-3-Chloroacrylic acid + 3 H+  (cytosol)
   Genes: cdf:CD630_22060

3. rxn03790 (rxn03790_c), EC 1.97.1.8
   PCE + H+ ⇌ TCE + Cl-  (cytosol)
   Genes: shal:SHALO_1495

4. rxn03792 (rxn03792_c), EC 1.97.1.8
   TCE + H+ ⇌ cis-1,2-Dichloroethene + Cl-  (cytosol)
   Genes: shal:SHALO_1495

5. rxn03791 (rxn03791_c), EC 1.97.1.8
   H+ + TCE ⇌ trans-1,2-Dichloroethene + Cl-  (cytosol)
   Genes: shal:SHALO_1495

6. Reduced Ferredoxin:Acetylene Oxidoreductase (Atp-Hydrolysing) (rxn06926_c), EC 1.18.6.1
   Ethyne + H2O + ATP + H+ + Reducedferredoxin ⇌ Ethylene + ADP + Phosphate + Oxidizedferredoxin  (cytosol)
   Genes: metf:CFE53_03355 or mzi:HWN40_01995

7. Chloroacetaldehyde:NAD+ oxidoreductase (rxn03598_c), EC 1.2.1.-, 1.2.1.3
   2-Chloroethanal + H2O + NAD ⇌ Chloroacetic acid + NADH + 2 H+  (cytosol)
   Genes: cdf:CD630_22060

Genes: toc:Toce_0214, cdf:CD630_03340, pfu:PF0075, pdc:CDIF630_03291, pdc:CDIF630_03250, shal:SHALO_1495, metf:CFE53_03355, mzi:HWN40_01995, cdf:CD630_22060